Lactobacillus parafarraginis DSM 18390 = JCM 14109 (Tjmoutinho/Lactobacillus): Fatty acid biosynthesis
Organism: Lentilactobacillus parafarraginis DSM 18390 = JCM 14109
18 reactions and 4 genes.
The model file names no subsystems; reactions are grouped by the subsystem or pathway that their identifiers have in BiGG, VMH, KEGG or MetaCyc, so a group may be only a fragment of its pathway.

1. Dodecanoyl-[acyl-carrier protein]:malonyl-CoA C-acyltransferase(decarboxylating, oxoacyl- and enoyl-reducing), EC 1.3.1.9, 2.3.1.86
   NADH + 2 H+ + (2E)-Dodecenoyl-[acp] -> NAD + Dodecanoyl-ACP  (cytosol)
   Genes: 1423786_._4_._peg_._35

2. dodecanoyl-[acyl-carrier-protein]:malonyl-[acyl-carrier-protein] C-acyltransferase (decarboxylating), EC 2.3.1.179, 2.3.1.180, 2.3.1.41
   Dodecanoyl-ACP + Malonyl-acyl-carrierprotein- -> CO2 + 3-oxotetradecanoyl-acp + ACP  (cytosol)
   Genes: 1423786_._4_._peg_._41 and 1423786_._4_._peg_._45

3. [Acyl-carrier-protein] acetyltransferase
   CoA + H+ + hexadecanoyl-acp <-> Palmitoyl-CoA + ACP  (cytosol)
   Genes: 1423786_._4_._peg_._43

4. Malonyl-CoA:[acyl-carrier-protein] S-malonyltransferase, EC 2.3.1.39, 2.3.1.85, 2.3.1.86
   H+ + Malonyl-CoA + ACP <-> CoA + Malonyl-acyl-carrierprotein-  (cytosol)
   Genes: 1423786_._4_._peg_._43

5. butyryl-[acyl-carrier protein]:malonyl-[acyl-carrier-protein] C-acyltransferase (decarboxylating), EC 2.3.1.179, 2.3.1.180, 2.3.1.41
   Butyryl-ACP + Malonyl-acyl-carrierprotein- -> CO2 + 3-Oxohexanoyl-[acp] + ACP  (cytosol)
   Genes: 1423786_._4_._peg_._41 and 1423786_._4_._peg_._45

6. acetyl-CoA:[acyl-carrier-protein] S-acetyltransferase, EC 2.3.1.179, 2.3.1.180, 2.3.1.38
   Acetyl-CoA + ACP <-> CoA + Acetyl-ACP  (cytosol)
   Genes: 1423786_._4_._peg_._41 and 1423786_._4_._peg_._45

7. Acyl-[acyl-carrier-protein]:malonyl-[acyl-carrier-protein] C-acyltransferase (decarboxylating), EC 2.3.1.179, 2.3.1.180, 2.3.1.41
   Malonyl-acyl-carrierprotein- + Acetyl-ACP -> CO2 + Acetoacetyl-ACP + ACP  (cytosol)
   Genes: 1423786_._4_._peg_._41 and 1423786_._4_._peg_._45

8. hexanoyl-[acyl-carrier protein]:malonyl-[acyl-carrier-protein] C-acyltransferase (decarboxylating), EC 2.3.1.179, 2.3.1.180, 2.3.1.41
   H+ + Hexanoyl-ACP + Malonyl-acyl-carrierprotein- -> CO2 + 3-oxooctanoyl-acp + ACP  (cytosol)
   Genes: 1423786_._4_._peg_._41 and 1423786_._4_._peg_._45

9. Decanoyl-[acyl-carrier protein]:malonyl-[acyl-carrier-protein] C-acyltransferase (decarboxylating), EC 2.3.1.179, 2.3.1.180, 2.3.1.41
   Decanoyl-ACP + Malonyl-acyl-carrierprotein- -> CO2 + 3-oxododecanoyl-acp + ACP  (cytosol)
   Genes: 1423786_._4_._peg_._41 and 1423786_._4_._peg_._45

10. Tetradecanoyl-[acyl-carrier protein]:malonyl-[acyl-carrier-protein] C-acyltransferase (decarboxylating), EC 2.3.1.179, 2.3.1.180, 2.3.1.41
   Myristoyl-ACP + Malonyl-acyl-carrierprotein- -> CO2 + 3-oxohexadecanoyl-acp + ACP  (cytosol)
   Genes: 1423786_._4_._peg_._41 and 1423786_._4_._peg_._45

11. Octanoyl-[acyl-carrier protein]:malonyl-[acyl-carrier-protein] C-acyltransferase (decarboxylating), EC 2.3.1.179, 2.3.1.180, 2.3.1.41
   Octanoyl-ACP + Malonyl-acyl-carrierprotein- -> CO2 + 3-oxodecanoyl-acp + ACP  (cytosol)
   Genes: 1423786_._4_._peg_._41 and 1423786_._4_._peg_._45

12. Decanoyl-[acyl-carrier protein]:malonyl-CoA C-acyltransferase(decarboxylating, oxoacyl- and enoyl-reducing), EC 1.3.1.9, 2.3.1.86
   NADH + 2 H+ + (2E)-Decenoyl-[acp] -> NAD + Decanoyl-ACP  (cytosol)
   Genes: 1423786_._4_._peg_._35

13. Butyryl-[acyl-carrier protein]:malonyl-CoA C-acyltransferase(decarboxylating, oxoacyl- and enoyl-reducing), EC 1.3.1.9, 2.3.1.86
   NADH + 2 H+ + But-2-enoyl-[acyl-carrier protein] -> NAD + Butyryl-ACP  (cytosol)
   Genes: 1423786_._4_._peg_._35

14. rxn07579, EC 1.3.1.-, 1.3.1.9
   NADH + H+ + (2E)-Octadecenoyl-[acp] <-> NAD + Stearoyl-[acyl-carrier protein]  (cytosol)
   Genes: 1423786_._4_._peg_._35

15. Octanoyl-[acyl-carrier protein]:malonyl-CoA C-acyltransferase(decarboxylating, oxoacyl- and enoyl-reducing), EC 1.3.1.9, 2.3.1.86
   NADH + H+ + (2E)-Octenoyl-[acp] -> NAD + Octanoyl-ACP  (cytosol)
   Genes: 1423786_._4_._peg_._35

16. Hexadecanoyl-[acyl-carrier protein]:malonyl-CoA C-acyltransferase(decarboxylating, oxoacyl- and enoyl-reducing), EC 1.3.1.9, 2.3.1.86
   NADH + H+ + (2E)-Hexadecenoyl-[acp] -> NAD + hexadecanoyl-acp  (cytosol)
   Genes: 1423786_._4_._peg_._35

17. Tetradecanoyl-[acyl-carrier protein]:malonyl-CoA C-acyltransferase(decarboxylating, oxoacyl- and enoyl-reducing), EC 1.3.1.9, 2.3.1.86
   NADH + 2 H+ + (2E)-Tetradecenoyl-[acp] -> NAD + Myristoyl-ACP  (cytosol)
   Genes: 1423786_._4_._peg_._35

18. Hexanoyl-[acyl-carrier protein]:malonyl-CoA C-acyltransferase(decarboxylating, oxoacyl- and enoyl-reducing), EC 1.3.1.9, 2.3.1.86
   NADH + H+ + (2E)-Hexenoyl-[acp] -> NAD + Hexanoyl-ACP  (cytosol)
   Genes: 1423786_._4_._peg_._35

Genes: 1423786_._4_._peg_._41, 1423786_._4_._peg_._45, 1423786_._4_._peg_._35, 1423786_._4_._peg_._43